One subsystem of AGORA2 Blautia massiliensis GD9, a genome-scale metabolic model of Blautia massiliensis GD9, version 2.01: 15 reactions and 17 genes.

1. 5-deoxyadenosine nuclosidase
   5-Deoxyadenosine + Water -> 5-deoxyribose + Adenine  (cytosol)

2. acetylornithine transaminase, EC 2.6.1.11
   N(2)-acetyl-L-ornithine + 2-Oxoglutarate <-> 2-acetamido-5-oxopentanoate + L-glutamate  (cytosol)
   Genes: BN3261_RS16575

3. glutamate 5-kinase, EC 2.7.2.11
   ATP + L-glutamate -> ADP + L-Glutamate 5-phosphate  (cytosol)
   Genes: BN3261_RS05405

4. Glutamate-5-semialdehyde dehydrogenase, reversible, EC 1.2.1.41
   L-Glutamate 5-phosphate + proton + Nicotinamide adenine dinucleotide phosphate - reduced <-> L-Glutamate 5-semialdehyde + Nicotinamide adenine dinucleotide phosphate + hydrogenphosphate  (cytosol)
   Genes: BN3261_RS05420

5. ornithine transacetylase, EC 2.3.1.35
   N(2)-acetyl-L-ornithine + L-glutamate <-> N-acetyl-L-glutamate(2-) + Ornithine  (cytosol)
   Genes: BN3261_RS16565

6. acetylglutamate kinase, EC 2.7.2.8
   N-acetyl-L-glutamate(2-) + ATP -> N-acetyl-L-gamma-glutamyl phosphate(3-) + ADP  (cytosol)
   Genes: BN3261_RS16570

7. arginine decarboxylase, EC 4.1.1.19
   L-arginine + proton -> agmatinium(2+) + Carbon dioxide  (cytosol)
   Genes: BN3261_RS13305 or BN3261_RS03765

8. agmatinase, EC 3.5.3.11
   agmatinium(2+) + Water -> Putrescine + Urea  (cytosol)
   Genes: BN3261_RS03775

9. Putrescine Transaminase, EC 2.6.1.29
   2-Oxoglutarate + Putrescine -> 4-Aminobutanal + L-glutamate  (cytosol)
   Genes: BN3261_RS12285

10. Carbamate kinase
   ATP + Carbon dioxide + Ammonium -> ADP + Carbamoyl phosphate + 2 proton  (cytosol)
   Genes: BN3261_RS15820

11. L-Erythro-4-Hydroxyglutamate:2-Oxoglutarate Aminotransferase, EC 2.6.1.1
   2-Oxoglutarate + erythro-4-hydroxy-L-glutamate(1-) -> 4-hydroxy-2-oxoglutarate(2-) + L-glutamate  (cytosol)
   Genes: BN3261_RS15090 or BN3261_RS03520 or BN3261_RS07560

12. 2-dehydro-3-deoxy-phosphogluconate aldolase, EC 4.1.2.14
   4-hydroxy-2-oxoglutarate(2-) <-> glyoxylate + Pyruvate  (cytosol)
   Genes: BN3261_RS01590 and BN3261_RS01590

13. methylthioadenosine nucleosidase, EC 3.2.2.16
   5-Methylthioadenosine + Water -> 5-Methylthio-D-ribose + Adenine  (cytosol)
   Genes: (BN3261_RS10305 or BN3261_RS02260) and (BN3261_RS02260 or BN3261_RS10305)

14. L-ProlineNADP+ 5-oxidoreductase, EC 1.5.1.2
   Nicotinamide adenine dinucleotide phosphate + L-proline <-> 1-Pyrroline-5-carboxylate + 2 proton + Nicotinamide adenine dinucleotide phosphate - reduced  (cytosol)
   Genes: BN3261_RS09395

15. L-ProlineNAD+ 5-Oxidoreductase, EC 1.5.1.2, 1.5.99.8
   Nicotinamide adenine dinucleotide + L-proline -> 1-Pyrroline-5-carboxylate + 2 proton + Nicotinamide adenine dinucleotide - reduced  (cytosol)
   Genes: BN3261_RS09395

Subsystem: Arginine and proline metabolism